Murein Recycling in an organism or community that the file does not name
Subsystem of target_model_Cluster03_t1pks_t3pks_nrps (kaist-sbml/gem), a genome-scale metabolic model of an organism or community that the file does not name. It holds 10 reactions and 6 genes.

1. tetrapeptide L,D-carboxypeptidase (4PCP)
   L-alanine-D-glutamate-meso-2,6-diaminoheptanedioate-D-alanine + H2O => L-alanine-D-glutamate-meso-2,6-diaminoheptanedioate + D-Alanine  (cytoplasm)
   Genes: SVEN_RS31340

2. L-alanyl-gamma-D-glutamyl-meso-diaminopimelate hydrolase (LADGMDH)
   L-alanine-D-glutamate-meso-2,6-diaminoheptanedioate + H2O => L-alanine-D-glutamate + meso-2,6-Diaminoheptanedioate  (cytoplasm)
   Genes: SVEN_RS07745 or SVEN_RS23195

3. N-acetylglucosamine kinase (ACGAMK), EC 2.7.1.59
   ATP + N-Acetyl-D-glucosamine => ADP + N-Acetyl-D-glucosamine 6-phosphate + H+  (cytoplasm)
   Genes: SVEN_RS30385 or SVEN_RS20030

4. N-Acetyl-D-glucosamine(anhydrous)N-Acetylmuramyl-tetrapeptide L,D-carboxypeptidase (AGM4PCP)
   N-Acetyl-D-glucosamine(anhydrous)N-Acetylmuramyl-tetrapeptide + H2O => D-Alanine + N-Acetyl-D-glucosamine(anhydrous)N-Acetylmuramyl-tripeptide  (cytoplasm)
   Genes: SVEN_RS31340

5. anhydrous-N-Acetylmuramyl-tetrapeptide L,D-carboxypeptidase (AM4PCP)
   1,6-anhydrous-N-Acetylmuramyl-tetrapeptide + H2O => D-Alanine + 1,6-anhydrous-N-Acetylmuramyl-tripeptide  (cytoplasm)
   Genes: SVEN_RS31340

6. murein D,D-endopeptidase (murein4px4p) (MDDEP1)
   two disacharide linked murein units, tetrapeptide corsslinked tetrapeptide (A2pm->D-ala) (middle of chain) + H2O => two linked disacharide tetrapeptide murein units (uncrosslinked, middle of chain)  (cytoplasm)
   Genes: SVEN_RS16130

7. murein D,D-endopeptidase (murein3px4p) (MDDEP2)
   two disacharide linked murein units, tripeptide crosslinked tetrapeptide (A2pm->D-ala) (middle of chain) + H2O => two linked disacharide tetrapeptide and tripeptide murein units (uncrosslinked, middle of chain)  (cytoplasm)
   Genes: SVEN_RS16130

8. murein D,D-endopeptidase (murein5px4p) (MDDEP3)
   H2O + two disacharide linked murein units, pentapeptide crosslinked tetrapeptide (A2pm->D-ala) (middle of chain) => two linked disacharide pentapeptide and tetrapeptide murein units (uncrosslinked, middle of chain)  (cytoplasm)
   Genes: SVEN_RS16130

9. murein D,D-endopeptidase (murein4px4px4p) (MDDEP4)
   three disacharide linked murein units (tetrapeptide crosslinked tetrapeptide (A2pm->D-ala) & tetrapeptide corsslinked tetrapeptide (A2pm->D-ala)) (middle of chain) + H2O => three disacharide linked murein units (tetrapeptide crosslinked tetrapeptide (A2pm->D-ala), one uncrosslinked tetrapaptide) (middle of chain)  (cytoplasm)
   Genes: SVEN_RS16130

10. UDP-N-acetylmuramoyl-L-alanyl-D-gamma-glutamyl-meso-2,6-diaminopimelate-D-alanine L,D-carboxypeptidase (UM4PCP)
   UDP-N-acetylmuramoyl-L-alanyl-D-gamma-glutamyl-meso-2,6-diaminopimelate-D-alanine + H2O => UDP-N-acetylmuramoyl-L-alanyl-D-gamma-glutamyl-meso-2,6-diaminopimelate + D-Alanine  (cytoplasm)
   Genes: SVEN_RS31340

Genes: SVEN_RS31340, SVEN_RS30385, SVEN_RS20030, SVEN_RS07745, SVEN_RS23195, SVEN_RS16130